Aminobenzoate degradation - Roseateles sp. L2-2
KEGG pathway rog00627
Organism: Roseateles sp. L2-2 (Prokaryotes > Bacteria > Betaproteobacteria > Roseateles)
Derived from the reference map by orthology, which does not show that the pathway is active here.
Only part of this genome's gene assignments is listed here.
Class: Metabolism > Xenobiotics biodegradation and metabolism

Reactions:
- 3,4-Dihydroxybenzoate => 4-Carboxy-2-hydroxymuconate semialdehyde. 3,4-Dihydroxybenzoate + Oxygen <=> 4-Carboxy-2-hydroxymuconate semialdehyde (R01632, EC 1.13.11.8). Catalysed by protocatechuate 4,5-dioxygenase, alpha chain: ligA (ACQZ13_15010).
- 3-O-Methylgallate => 2-Pyrone-4,6-dicarboxylate. 3-O-Methylgallate + Oxygen <=> 2-Pyrone-4,6-dicarboxylate + Methanol (R04280, EC 1.13.11.8). Catalysed by protocatechuate 4,5-dioxygenase, alpha chain: ligA.
- Gallate => (1E)-4-Oxobut-1-ene-1,2,4-tricarboxylate. Gallate + Oxygen <=> (1E)-4-Oxobut-1-ene-1,2,4-tricarboxylate (R09565, EC 1.13.11.8). Catalysed by protocatechuate 4,5-dioxygenase, alpha chain: ligA.
- 3-O-Methylgallate => 4-Carboxy-2-hydroxy-6-methoxy-6-oxohexa-2,4-dienoate. 3-O-Methylgallate + Oxygen <=> 4-Carboxy-2-hydroxy-6-methoxy-6-oxohexa-2,4-dienoate (R09272, EC 1.13.11.8). Catalysed by protocatechuate 4,5-dioxygenase, alpha chain: ligA.
- 3-Hydroxyaminophenol <=> Aminohydroquinone (R06988, EC 5.4.4.3). Catalysed by 3-(hydroxyamino)phenol mutase: glnA (ACQZ13_22570).
- 3-Hydroxyaminophenol <=> 4-Aminocatechol (R09284, EC 5.4.4.3). Catalysed by 3-(hydroxyamino)phenol mutase: glnA.
